One subsystem of AGORA2 Enterococcus faecium E0164, a genome-scale metabolic model of Enterococcus faecium E0164, version 2.01: 5 reactions and 5 genes.

1. Hydroxymethylglutaryl CoA synthase, EC 2.3.3.10
   CoA + H+ + Hydroxymethylglutaryl-CoA ⇌ Acetoacetyl-CoA + Acetyl-CoA + H2O  (cytosol)
   Genes: OGC_RS06020

2. Mevalonate Kinase (ATP) Cytosol
   ATP + (R)-mevalonate → (R)-5-phosphonatomevalonate(3-) + ADP + H+  (cytosol)
   Genes: OGC_RS12235

3. Phosphomevalonate Kinase, Cytosol
   (R)-5-phosphonatomevalonate(3-) + ATP → (R)-5-Diphosphomevalonate + ADP  (cytosol)
   Genes: OGC_RS12245

4. Diphosphomevalonate Decarboxylase, Cytosol
   (R)-5-Diphosphomevalonate + ATP → ADP + CO2 + Isopentenyl diphosphate + phosphate  (cytosol)
   Genes: OGC_RS12240

5. Isopentenyl-Diphosphate D-Isomerase, EC 5.3.3.2
   Isopentenyl diphosphate ⇌ Dimethylallyl diphosphate  (cytosol)
   Genes: OGC_RS12250

Genes: OGC_RS12240, OGC_RS06020, OGC_RS12250, OGC_RS12235, OGC_RS12245

Subsystem: Squalene and cholesterol synthesis